Generated by homology with MetaCyc database (JunGeng/Microbiota-D3): flavin biosynthesis I (bacteria and plants)
Organism: Roseburia intestinalis
8 reactions and 5 genes.

reaction | equation | compartment | EC | gene rule | PMID
GTP-CYCLOHYDRO-II-RXN: GTP cyclohydrolase II | GTP + 3 H2O → 2,5-diamino-6-(5-phospho-D-ribosylamino)pyrimidin-4(3H)-one + formate + diphosphate + 2 H+ | system | 3.5.4.25 | WP_006857204.1 | -
RIBOFLAVINSYNDEAM-RXN: diaminohydroxyphosphoribosylaminopyrimidine deaminase | 2,5-diamino-6-(5-phospho-D-ribosylamino)pyrimidin-4(3H)-one + H+ + H2O → ammonium + 5-amino-6-(5-phospho-D-ribosylamino)uracil | system | 3.5.4.26 | WP_082241358.1 | -
RIBOFLAVINSYNREDUC-RXN: 5-amino-6-(5-phosphoribosylamino)uracil reductase | 5-amino-6-(5-phospho-D-ribosylamino)uracil + NADPH + H+ → 5-amino-6-(5-phospho-D-ribitylamino)uracil + NADP+ | system | 1.1.1.193 | WP_082241358.1 | -
DIOHBUTANONEPSYN-RXN: 3,4-dihydroxy-2-butanone-4-phosphate synthase;3,4-dihydroxy-2-butanone 4-phosphate synthase;3,4 dihydroxy-2-butanone-4-phosphate synthase | D-ribulose 5-phosphate → 1-deoxy-L-glycero-tetrulose 4-phosphate + formate + H+ | system | 4.1.99.12 | WP_006857204.1 | -
LUMAZINESYN-RXN: 6,7-dimethyl-8-ribityllumazine synthase | 5-amino-6-(D-ribitylamino)uracil + 1-deoxy-L-glycero-tetrulose 4-phosphate → 6,7-dimethyl-8-(1-D-ribityl)lumazine + H+ + phosphate + 2 H2O | system | 2.5.1.78 | WP_006857205.1 | -
RIBOFLAVIN-SYN-RXN: riboflavine synthetase;riboflavin synthase;riboflaving synthase | 2 6,7-dimethyl-8-(1-D-ribityl)lumazine + H+ → 5-amino-6-(D-ribitylamino)uracil + riboflavin | system | 2.5.1.9 | WP_044999012.1 | -
RIBOFLAVINKIN-RXN: riboflavin kinase | ATP + riboflavin → ADP + FMN + H+ | system | 2.7.1.26 | WP_006858057.1 | -
FADSYN-RXN: FAD synthetase;FMN adenylyltransferase | ATP + FMN + H+ → FAD + diphosphate | system | 2.7.7.2 | WP_006858057.1 | -

Genes: WP_006857204.1, WP_006858057.1, WP_082241358.1, WP_044999012.1, WP_006857205.1